Pathway: Histidine metabolism - Photorhabdus laumondii subsp. laumondii DSPV002N
KEGG pathway plum00340
Organism: Photorhabdus laumondii subsp. laumondii DSPV002N (Prokaryotes > Bacteria > Enterobacteria > Photorhabdus)
Derived from the reference map by orthology, which does not show that the pathway is active here.
Only part of this genome's gene assignments is listed here.
Class: Metabolism > Amino acid metabolism

Histidine degradation, histidine => N-formiminoglutamate => glutamate (module M00045, complete in this genome):
Step 1: L-Histidine => Urocanate. L-Histidine <=> Urocanate + Ammonia (R01168, EC 4.3.1.3). Catalysed by histidine ammonia-lyase: A4R40_15940.
Step 2: Urocanate => 4-Imidazolone-5-propanoate. 4-Imidazolone-5-propanoate <=> Urocanate + H2O (R02914, EC 4.2.1.49). Catalysed by urocanate hydratase: A4R40_15945.
Step 3: 4-Imidazolone-5-propanoate => N-Formimino-L-glutamate. 4-Imidazolone-5-propanoate + H2O <=> N-Formimino-L-glutamate (R02288, EC 3.5.2.7). Catalysed by imidazolonepropionase: A4R40_15965.
Step 4: N-Formimino-L-glutamate => N-Formyl-L-glutamate. Reaction R02286.
Step 5: N-Formyl-L-glutamate => L-Glutamate. Reaction R00525.
- Alternative to steps 4-5: N-Formimino-L-glutamate => L-Glutamate. N-Formimino-L-glutamate + H2O <=> L-Glutamate + Formamide (R02285, EC 3.5.3.8). Catalysed by formiminoglutamase: A4R40_15960.

Histidine biosynthesis, PRPP => histidine (module M00026, partly present):
Step 1: 5-Phospho-alpha-D-ribose 1-diphosphate <=> 1-(5-Phospho-D-ribosyl)-ATP. 1-(5-Phospho-D-ribosyl)-ATP + Diphosphate <=> ATP + 5-Phospho-alpha-D-ribose 1-diphosphate (R01071, EC 2.4.2.17). Catalysed by ATP phosphoribosyltransferase: hisG (A4R40_07955).
Step 2: 1-(5-Phospho-D-ribosyl)-ATP => Phosphoribosyl-AMP. 1-(5-Phospho-D-ribosyl)-ATP + H2O <=> Phosphoribosyl-AMP + Diphosphate (R04035, EC 3.6.1.31). Catalysed by phosphoribosyl-AMP cyclohydrolase / phosphoribosyl-ATP pyrophosphohydrolase: A4R40_07920.
Step 3: Phosphoribosyl-AMP => 5-(5-Phospho-D-ribosylaminoformimino)-1-(5-phosphoribosyl)-imidazole-4-carboxamide. Phosphoribosyl-AMP + H2O <=> 5-(5-Phospho-D-ribosylaminoformimino)-1-(5-phosphoribosyl)-imidazole-4-carboxamide (R04037, EC 3.5.4.19). Catalysed by phosphoribosyl-AMP cyclohydrolase / phosphoribosyl-ATP pyrophosphohydrolase: A4R40_07920.
Step 4: 5-(5-Phospho-D-ribosylaminoformimino)-1-(5-phosphoribosyl)-imidazole-4-carboxamide <=> N-(5'-Phospho-D-1'-ribulosylformimino)-5-amino-1-(5''-phospho-D-ribosyl)-4-imidazolecarboxamide (R04640, EC 5.3.1.16). Catalysed by phosphoribosylformimino-5-aminoimidazole carboxamide ribotide isomerase: A4R40_07930; phosphoribosyl isomerase A: A4R40_03985.
Step 5: N-(5'-Phospho-D-1'-ribulosylformimino)-5-amino-1-(5''-phospho-D-ribosyl)-4-imidazolecarboxamide => D-erythro-1-(Imidazol-4-yl)glycerol 3-phosphate. N-(5'-Phospho-D-1'-ribulosylformimino)-5-amino-1-(5''-phospho-D-ribosyl)-4-imidazolecarboxamide + L-Glutamine <=> D-erythro-1-(Imidazol-4-yl)glycerol 3-phosphate + 1-(5'-Phosphoribosyl)-5-amino-4-imidazolecarboxamide + L-Glutamate (R04558, EC 4.3.2.10). Catalysed by imidazole glycerol-phosphate synthase subunit HisF: A4R40_07925; imidazole glycerol-phosphate synthase subunit HisH: A4R40_07935.
Step 6: D-erythro-1-(Imidazol-4-yl)glycerol 3-phosphate => 3-(Imidazol-4-yl)-2-oxopropyl phosphate. D-erythro-1-(Imidazol-4-yl)glycerol 3-phosphate <=> 3-(Imidazol-4-yl)-2-oxopropyl phosphate + H2O (R03457, EC 4.2.1.19). Catalysed by imidazoleglycerol-phosphate dehydratase / histidinol-phosphatase: A4R40_07940.
Step 7: 3-(Imidazol-4-yl)-2-oxopropyl phosphate <=> L-Histidinol phosphate. L-Histidinol phosphate + 2-Oxoglutarate <=> 3-(Imidazol-4-yl)-2-oxopropyl phosphate + L-Glutamate (R03243, EC 2.6.1.9). Catalysed by histidinol-phosphate aminotransferase: A4R40_07260, A4R40_07945.
Step 8: L-Histidinol phosphate => L-Histidinol. L-Histidinol phosphate + H2O <=> L-Histidinol + Orthophosphate (R03013, EC 3.1.3.15). Catalysed by imidazoleglycerol-phosphate dehydratase / histidinol-phosphatase: A4R40_07940.
Step 9: L-Histidinol => L-Histidinal. Reaction R03012.
Step 10: L-Histidinal => L-Histidine. Reaction R01163.

Further reactions:
- L-Glutamate + L-Cysteine => gamma-L-Glutamyl-L-cysteine. ATP + L-Glutamate + L-Cysteine <=> ADP + Orthophosphate + gamma-L-Glutamyl-L-cysteine (R00894, EC 6.3.2.2). Catalysed by glutamate---cysteine ligase: A4R40_06205.
- Imidazole-4-acetaldehyde => Imidazole-4-acetate. Imidazole-4-acetaldehyde + NAD+ + H2O <=> Imidazole-4-acetate + NADH + H+ (R04065, EC 1.2.1.3). Catalysed by aldehyde dehydrogenase (NAD+): A4R40_00705, A4R40_18610.
- L-Histidine => Histamine. L-Histidine <=> Histamine + CO2 (R01167, EC 4.1.1.22). Catalysed by histidine decarboxylase: A4R40_20620.

Modules complete in this genome:
- Histidine degradation, histidine => N-formiminoglutamate => glutamate (M00045)
